Folate biosynthesis in Leptospira borgpetersenii
Subsystem of 174.80 (emmamglass/PATHGENN), a genome-scale metabolic model of Leptospira borgpetersenii. It holds 12 reactions and 10 genes.
The model file names no subsystems; reactions are grouped by the subsystem or pathway that their identifiers have in BiGG, VMH, KEGG or MetaCyc, so a group may be only a fragment of its pathway.
Identifiers like lbj:LBJ_0346 are KEGG genes, often of other species, which seem to stand in for this genome's matching genes.

reaction | equation | compartment | EC | gene rule | PMID
rxn30396_c: 2-amino-4-hydroxy-6-hydroxymethyldihydropteridine diphosphokinase | 6-hydroxymethyl dihydropterin + ATP <=> 2-Amino-4-hydroxy-6-hydroxymethyl-7-8-dihydropteridinediphosphate + AMP + 2 H+ | cytosol | 2.7.6.3 | lbj:LBJ_0346 | -
rxn24829_c: Molybdenum Cofactor Biosynthesis Protein 1 | H2O + GTP => 8-amino-2,12,12-trihydroxy-4,4a,5a,6,9,10,11,11a,12,12a-decahydro-[1,3,2]dioxaphosphinino[4',5':5,6]pyrano[3,2-g]pteridine 2-oxide + PPi + H+ | cytosol | 4.1.99.18 | hcv:FTV88_2809 | -
rxn00302_c: Gtp 8,9-Hydrolase | H2O + GTP => Formamidopyrimidine nucleoside triphosphate + H+ | cytosol | 3.5.4.16 | lmay:DPV73_05855 | -
rxn03419_c: Formamidopyrimidine Nucleoside Triphosphate Amidohydrolase | H2O + Formamidopyrimidine nucleoside triphosphate <=> 2,5-Diaminopyrimidine nucleoside triphosphate + Formate + H+ | cytosol | 3.5.4.16 | lmay:DPV73_05855 | -
rxn03421_c: 2,5-Diaminopyrimidine Nucleoside Triphosphate Mutase | 2,5-Diaminopyrimidine nucleoside triphosphate <=> 2,5-Diamino-6-(5'-triphosphoryl-3',4'-trihydroxy-2'-oxopentyl)- amino-4-oxopyrimidine | cytosol | 3.5.4.16 | lmay:DPV73_05855 | -
rxn03174_c: 2-Amino-4-Hydroxy-6-(Erythro-1,2,3-Trihydroxypropyl) Dihydropteridine Triphosphate Hydrolase | 2,5-Diamino-6-(5'-triphosphoryl-3',4'-trihydroxy-2'-oxopentyl)- amino-4-oxopyrimidine => H2O + 7,8-Dihydroneopterin 3'-triphosphate | cytosol | 3.5.4.16 | lmay:DPV73_05855 | -
rxn02986_c: 2-Amino-4-Hydroxy-6-(Erythro-1,2,3-Trihydroxypropyl) Dihydropteridine Triphosphate Lyase | 7,8-Dihydroneopterin 3'-triphosphate <=> Triphosphate + 6-Pyruvoyltetrahydropterin | cytosol | 4.2.3.12 | lbj:LBJ_2715 or lbj:LBJ_1733 | -
rxn16806_c: 7,8-Dihydroneopterin 3'-Triphosphate Acetaldehyde-Lyase (6-Carboxy-5,6,7,8-Tetrahydropterin And Triphosphate-Forming) | H2O + 7,8-Dihydroneopterin 3'-triphosphate <=> 2-amino-4-oxo-3,4,5,6,7,8-hexahydropteridine-6-carboxylate + H+ + Acetaldehyde + Triphosphate | cytosol | 4.1.2.50 | lbj:LBJ_2715 or lbj:LBJ_1733 | -
rxn03167_c: 2-Amino-4-Hydroxy-6-(Erythro-1,2,3-Trihydroxypropyl) Dihydropteridine Triphosphate Phosphohydrolase (Alkaline Optimum) | 3 H2O + 7,8-Dihydroneopterin 3'-triphosphate => Dihydroneopterin + 3 Phosphate + 2 H+ | cytosol | 3.1.3.1 | llm:llmg_1854 or lbl:LBL_0145 | -
rxn03173_c: Dihydroneopterin triphosphate pyrophosphatase | H2O + 7,8-Dihydroneopterin 3'-triphosphate => Dihydroneopterin phosphate + PPi + H+ | cytosol | 3.6.1.-, 3.6.1.67 | beb:AEM42_03085 | -
rxn19488_c: 7,8-dihydrofolate synthetase | Dihydropteroate + ATP + L-Glutamate => ADP + Phosphate + H+ + Dihydrofolate | cytosol | 6.3.2.12, 6.3.2.17 | lbj:LBJ_2330 | -
rxn16824_c: 7-carboxy-7-carbaguanine:ammonia ligase (ADP-forming) | 2-amino-4-oxo-4,7-dihydro-3H-pyrrolo[2,3-d]pyrimidine-5-carboxylate + ATP + NH3 => 7-Cyano-7-deazaguanine + H2O + ADP + Phosphate + H+ | cytosol | 6.3.4.20 | lbj:LBJ_2716 | -